One subsystem of Path2Models BMID000000142559, a genome-scale metabolic model of Clostridium acidurici (strain ATCC 7906 / DSM 604 / KCTC 5404 / 9a): 13 reactions and 11 genes.
The model assigns no subsystems; reactions are grouped by the KEGG pathway of their KEGG reaction, so a group may be only a fragment of its pathway. Arrows are two-way because the pipeline did not curate directions.

- H(+) + AMP + Holo-[carboxylase] <-> biotinyl-5'-AMP + Apo-[carboxylase] in the intracellular. Biotinyl-5'-AMP:apo-[carboxylase] ligase (AMP-forming) (EC 6.3.4.10, 6.3.4.11, 6.3.4.15, 6.3.4.9), encoded by Curi_c23660.
- H(+) + ATP + biotin <-> diphosphate(3-) + biotinyl-5'-AMP in the intracellular. biotin:CoA ligase (AMP-forming) (EC 6.2.1.11, 6.3.4.10, 6.3.4.11, 6.3.4.15, 6.3.4.9), encoded by Curi_c23660.
- 2 H(+) + dethiobiotin(1-) + 2 S-adenosyl-L-methionine + 2 e(-) + a sulfur acceptor <-> biotin + 2 5'-deoxyadenosine + 2 L-methionine zwitterion in the intracellular. dethiobiotin:sulfur sulfurtransferase (EC 2.8.1.6), encoded by Curi_c00860 or Curi_c19190 or Curi_c19230.
- 3 H(+) + dethiobiotin(1-) + ADP + phosphate <-> 7,8-diaminononanoate cation + CO(2) + ATP in the intracellular. 7,8-Diaminononanoate:carbon-dioxide cyclo-ligase (EC 6.3.3.3), encoded by Curi_c25520.
- H(+) + L-alanine zwitterion + pimeloyl-CoA(5-) <-> 8-amino-7-oxononanoic acid zwitterion + CoA + CO(2) in the intracellular. 6-Carboxyhexanoyl-CoA:L-alanine C-carboxyhexanoyltransferase (decarboxylating) (EC 2.3.1.47), encoded by Curi_c25530.
- 8-amino-7-oxononanoic acid zwitterion + S-adenosyl-L-methionine <-> 7,8-diaminononanoate cation + S-adenosyl-4-methylthio-2-oxobutanoate in the intracellular. S-Adenosyl-L-methionine:8-amino-7-oxononanoate aminotransferase (EC 2.6.1.62), encoded by Curi_c25510.
- 8-amino-7-oxononanoic acid zwitterion + CO(2) + holo-[acyl-carrier protein] <-> Pimelyl-[acyl-carrier protein] + L-alanine zwitterion in the intracellular. RXN-11484.c (EC 2.3.1.47), encoded by Curi_c25530.
- CO(2) + holo-[acyl-carrier protein] + 3-Ketopimeloyl-[acp] methyl ester <-> carboxyacetyl-[acyl-carrier protein] + Glutaryl-[acp] methyl ester in the intracellular. glutaryl-[acp]-methyl-ester:malonyl-[acyl-carrier protein] C-acyltransferase (decarboxylating) (EC 2.3.1.179, 2.3.1.41), encoded by Curi_c16300.
- CO(2) + holo-[acyl-carrier protein] + 3-Ketoglutaryl-[acp] methyl ester <-> carboxyacetyl-[acyl-carrier protein] + Malonyl-[acp] methyl ester in the intracellular. malonyl-[acyl-carrier protein]-methyl-ester:malonyl-[acyl-carrier protein] C-acyltransferase (EC 2.3.1.179, 2.3.1.41), encoded by Curi_c16300.
- H(+) + NADPH + 3-Ketoglutaryl-[acp] methyl ester <-> NADP(+) + 3-Hydroxyglutaryl-[acp] methyl ester in the intracellular. 3-hydroxyglutaryl-[acp]-methyl-ester:NADP+ oxidoreductase (EC 1.1.1.100), encoded by Curi_c16320 or Curi_c23440.
- H2O + Enoylglutaryl-[acp] methyl ester <-> 3-Hydroxyglutaryl-[acp] methyl ester in the intracellular. 3-hydroxyglutaryl-[acp]-methyl-ester hydro-lyase (EC 4.2.1.59), encoded by Curi_c02160.
- H(+) + NADPH + 3-Ketopimeloyl-[acp] methyl ester <-> NADP(+) + 3-Hydroxypimeloyl-[acp] methyl ester in the intracellular. 3-hydroxypimeloyl-[acp]-methyl-ester:NADP+ oxidoreductase (EC 1.1.1.100), encoded by Curi_c16320 or Curi_c23440.
- H2O + Enoylpimeloyl-[acp] methyl ester <-> 3-Hydroxypimeloyl-[acp] methyl ester in the intracellular. 3-hydroxypimeloyl-[acp]-methyl-ester hydro-lyase (EC 4.2.1.59), encoded by Curi_c02160.

Subsystem: Biotin metabolism